Cardiolipin Biosynthesis CL(13:0/i-15:0/i-15:0/i-17:0) (SMP0197909)

Organism: Homo sapiens
Category: Metabolic

Summary
Cardiolipin (CL) is an important component of the inner mitochondrial membrane where it constitutes about 20% of the total lipid composition. It is essential for the optimal function of numerous enzymes that are involved in mitochondrial energy metabolism (Wikipedia). Cardiolipin biosynthesis occurs mainly in the mitochondria, but there also exists an alternative synthesis route for CDP-diacylglycerol that takes place in the endoplasmic reticulum. This second route may supplement this pathway. All membrane-localized enzymes are coloured dark green in the image. First, dihydroxyacetone phosphate (or glycerone phosphate) from glycolysis is used by the cytosolic enzyme glycerol-3-phosphate dehydrogenase [NAD(+)] to synthesize sn-glycerol 3-phosphate. Second, the mitochondrial outer membrane enzyme glycerol-3-phosphate acyltransferase esterifies an acyl-group to the sn-1 position of sn-glycerol 3-phosphate to form 1-acyl-sn-glycerol 3-phosphate (lysophosphatidic acid or LPA). Third, the enzyme 1-acyl-sn-glycerol-3-phosphate acyltransferase converts LPA into phosphatidic acid (PA or 1,2-diacyl-sn-glycerol 3-phosphate) by esterifying an acyl-group to the sn-2 position of the glycerol backbone. PA is then transferred to the inner mitochondrial membrane to continue cardiolipin synthesis. Fourth, magnesium-dependent phosphatidate cytidylyltransferase catalyzes the conversion of PA into CDP-diacylglycerol. Fifth, CDP-diacylglycerol--glycerol-3-phosphate 3-phosphatidyltransferase synthesizes phosphatidylglycerophosphate (PGP). Sixth, phosphatidylglycerophosphatase and protein-tyrosine phosphatase dephosphorylates PGP to form phosphatidylglycerol (PG). Last, cardiolipin synthase catalyzes the synthesis of cardiolipin by transferring a phosphatidyl group from a second CDP-diacylglycerol to PG. It requires a divalent metal cation cofactor.

Proteins
Glycerol-3-phosphate dehydrogenase [NAD(+)], cytoplasmic (GPD1, P21695); 1-Acyl-sn-glycerol-3-phosphate acyltransferase epsilon (AGPAT5, Q9NUQ2); Phosphatidate cytidylyltransferase 2 (CDS2, O95674); CDP-diacylglycerol--glycerol-3-phosphate 3-phosphatidyltransferase, mitochondrial (PGS1, Q32NB8); Phosphatidylglycerophosphatase and protein-tyrosine phosphatase 1 (PTPMT1, Q8WUK0); Cardiolipin synthase (CRLS1, Q9UJA2); Glycerol-3-phosphate acyltransferase

Genes in the diagram
GPAM

Metabolites
CDP-DG(i-15:0/i-17:0); Coenzyme A; Cytidine monophosphate; Cytidine triphosphate; Dihydroxyacetone phosphate; Glycerol 3-phosphate; Hydrogen Ion; Isopentadecanoyl-CoA; NAD; NADH; PG(16:0/16:0); Phosphate; Pyrophosphate; Tridecanoyl-CoA; Water

Reactions among these elements
1. Dihydroxyacetone phosphate + NADH => Glycerol 3-phosphate + NAD; catalyst: Glycerol-3-phosphate dehydrogenase [NAD(+)], cytoplasmic (GPD1)

References
PMID 16678169, PMID 21173190, PMID 22409430, PMID 16460752, PMID 24549054, PMID 7772607, PMID 14702039, PMID 17974005